# Cationic antimicrobial peptide (CAMP) resistance - Shewanella sp. MTB7
KEGG pathway shem01503
Organism: Shewanella sp. MTB7 (Prokaryotes > Bacteria > other Gammaproteobacteria > Shewanella)
Derived from the reference map by orthology, which does not show that the pathway is active here.
Only part of this genome's gene assignments is listed here.
Class: Human Diseases > Drug resistance: antimicrobial

Interactions and regulation (reference wiring, genes placed by orthology):
Key: -> activation, -| inhibition, => induced expression, =| repressed expression, --- binding, -+- dissociation, ..> indirect effect, -/- lost interaction, ... state change.
C18G peptide -> HWQ47_15490 [phoQ]/HWQ47_19285 [phoQ]
HWQ47_25255 [cpxA] -> HWQ47_25250 [cpxR]
HWQ47_00600 [acrA] --- tolC/HWQ47_24805 [tolC]
lpxA -> KDO2-lipid A

Genes:
lpxA (HWQ47_18715): UDP-N-acetylglucosamine acyltransferase [K00677; EC 2.3.1.129]
HWQ47_00600: efflux RND transporter periplasmic adaptor subunit [K03585]
HWQ47_15490: sensor histidine kinase [K07637; EC 2.7.13.3]
HWQ47_19285: GHKL domain-containing protein [K07637; EC 2.7.13.3]
HWQ47_25255: HAMP domain-containing protein [K07640; EC 2.7.13.3]
HWQ47_25250: response regulator [K07662]
tolC (HWQ47_23705): outer membrane channel protein TolC [K12340]
HWQ47_24805: outer membrane protein [K12340]
HWQ47_17340: ATP-binding cassette domain-containing protein [K19230]
